Vitamin B6 metabolism in Sphingopyxis macrogoltabida
Subsystem of KBase model GCF_001314325.1, a genome-scale metabolic model of Sphingopyxis macrogoltabida. It holds 8 reactions and 7 genes.
The model file names no subsystems; reactions are grouped by the subsystem or pathway that their identifiers have in BiGG, VMH, KEGG or MetaCyc, so a group may be only a fragment of its pathway.

- 1-deoxy-D-xylulose5-phosphate + 3-Amino-2-oxopropyl phosphate → 2 H2O + Phosphate + H+ + Pyridoxine phosphate in the cytosol. pyridoxine 5'-phosphate synthase (EC 2.6.99.2), encoded by LH19_RS14625.
- O2 + Pyridoxine phosphate → Pyridoxal phosphate + H2O2 in the cytosol. Pyridoxine 5-phosphate:oxygen oxidoreductase (deaminating) (EC 1.4.3.5), encoded by LH19_RS03235 and LH19_RS11135.
- H2O + NAD + D-Erythrose4-phosphate → NADH + 2 H+ + 4-Phosphoerythronate in the cytosol. D-erythrose 4-phosphate:NAD+ oxidoreductase (EC 1.2.1.72), encoded by LH19_RS09380.
- H2O + O2 + Pyridoxamine phosphate → NH3 + Pyridoxal phosphate + H2O2 in the cytosol. Pyridoxamine-5'-phosphate:oxygen oxidoreductase (deaminating) (EC 1.4.3.5), encoded by LH19_RS03235 and LH19_RS11135.
- NAD + 4-(Phosphonooxy)-threonine ⇌ NADH + H+ + 2-Amino-3-oxo-4-phosphonooxybutyrate in the cytosol. NAD-dependent threonine 4-phosphate dehydrogenase (EC 1.1.1.262), encoded by LH19_RS12885.
- H2O + 4-(Phosphonooxy)-threonine → Phosphate + 4-Hydroxy-L-threonine in the cytosol. O-Phospho-4-hydroxy-L-threonine phospho-lyase (adding water) (EC 4.2.3.1), encoded by LH19_RS14580.
- 2-Oxoglutarate + 4-(Phosphonooxy)-threonine ⇌ L-Glutamate + 2-Oxo-3-hydroxy-4-phosphobutanoate in the cytosol. O-Phospho-4-hydroxy-L-threonine:2-oxoglutarate aminotransferase (EC 2.6.1.52), encoded by LH19_RS02695.
- L-Glutamine + Glyceraldehyde3-phosphate + D-Ribulose5-phosphate → 3 H2O + Phosphate + Pyridoxal phosphate + L-Glutamate + H+ in the cytosol. Pyridoxal 5-phosphate synthase, no gene assigned.